Path2Models BMID000000142766: Geraniol degradation
Organism: Pseudomonas fluorescens A506
12 reactions and 12 genes.
The model assigns no subsystems; reactions are grouped by the KEGG pathway of their KEGG reaction, so a group may be only a fragment of its pathway. Arrows are two-way because the pipeline did not curate directions.

reaction | equation | compartment | EC | gene rule | PMID
MNXR59486_i: Geranoyl-CoA:carbon-dioxide ligase (ADP-forming) | 2 H(+) + 3-(4-methylpent-3-en-1-yl)pent-2-enedioyl-CoA + ADP + phosphate <-> ATP + bicarbonate + Geranoyl-CoA | intracellular | 6.4.1.5 | PflA506_3698 or PflA506_3701 | -
MNXR60652_i: R08089 | AH2 + Geranoyl-CoA <-> citronellyll-CoA + an oxidized electron acceptor | intracellular | 1.3.99.- | PflA506_3699 | -
MNXR17828_i: citronellyl-CoA ligase | diphosphate(3-) + AMP + citronellyll-CoA <-> CoA + ATP + citronellate | intracellular | 6.2.1.- | PflA506_3642 | -
MNXR17827_i: R08087 | H2O + (R)-(+)-citronellal + NAD(+) <-> H(+) + H(+) + NADH(2-) + citronellate | intracellular | 1.2.1.- | PflA506_3697 | -
MNXR17835_i: R08096 | H2O + (S)-(-)-citronellal + NAD(+) <-> H(+) + H(+) + NADH(2-) + citronellate | intracellular | 1.2.1.- | PflA506_3697 | -
MNXR17833_i: 3-hydroxy-5-methylhex-4-enoyl-CoA:NAD+ oxidoreductase | H(+) + NADH(2-) + 5-methyl-3-oxo-4-hexenoyl-CoA <-> 3-hydroxy-5-methylhex-4-enoyl-CoA + NAD(+) | intracellular | 1.1.1.35 | PflA506_1567 or PflA506_3966 | -
MNXR17832_i: 3-hydroxy-5-methylhex-4-enoyl-CoA hydro-lyase | H2O + (2E)-5-methylhexa-2,4-dienoyl-CoA <-> 3-hydroxy-5-methylhex-4-enoyl-CoA | intracellular | 4.2.1.-, 4.2.1.17 | PflA506_1567 or PflA506_2695 or PflA506_2918 or PflA506_3962 or PflA506_3966 | -
MNXR61377_i: alcohol dehydrogenase [NAD(P)+] | (R)-(+)-citronellol + NAD(+) <-> H(+) + NADH(2-) + (R)-(+)-citronellal | intracellular | 1.1.1.- | PflA506_3697 | -
MNXR17824_i: R08084 | H(+) + (R)-(+)-citronellal + NADPH <-> NADP(+) + (R)-(+)-citronellol | intracellular | 1.1.1.183 | PflA506_3697 | -
MNXR61378_i: alcohol dehydrogenase [NAD(P)+] | H(+) + NADH(2-) + (S)-(-)-citronellal <-> NAD(+) + (S)-(-)-citronellol | intracellular | 1.1.1.- | PflA506_3697 | -
MNXR7645_i: 3-(4-methylpent-3-en-1-yl)-pent-2-enedioyl-CoA hydro-lyase | H2O + 3-(4-methylpent-3-en-1-yl)pent-2-enedioyl-CoA <-> 3-hydroxy-3-(4-methylpent-3-en-1-yl)glutaryl-CoA(5-) | intracellular | 4.2.1.57 | PflA506_3700 | -
MNXR56735_i: 3-hydroxy-3-(4-methylpent-3-en-1-yl)glutaryl-CoA acetate-lyase (7-methyl-3-oxooct-6-enoyl-CoA-forming) | 4 H(+) + acetate + 7-methyl-3-oxooct-6-enoyl-CoA OK <-> 4 H(+) + 3-hydroxy-3-(4-methylpent-3-en-1-yl)glutaryl-CoA(5-) | intracellular | 4.1.3.26, 4.1.3.4 | PflA506_3258 | -

Genes: PflA506_1567, PflA506_3966, PflA506_3698, PflA506_3701, PflA506_3700, PflA506_2695, PflA506_2918, PflA506_3962, PflA506_3699, PflA506_3642, PflA506_3697, PflA506_3258